Mergem of draft translated to metanetx (mergem v1.1.0) (natJimenez/eukaryo_methods): Transport (part 7 of 19)
Organism: an organism or community that the file does not name
2064 reactions and 381 genes.
The model file names no subsystems; reactions are grouped by the subsystem or pathway that their identifiers have in BiGG, VMH, KEGG or MetaCyc, so a group may be only a fragment of its pathway.

reaction | equation | compartment | EC | gene rule | PMID
MNXR106099: Resistance-Nodulation-Cell Division (RND) TCDB:2.A.60.1.5 | Bilirubin monoglucuronide [extracellular] + Reduced glutathione [cytosol] + Bicarbonate [cytosol] ⇌ Bilirubin monoglucuronide [cytosol] + Reduced glutathione [extracellular] + Bicarbonate [extracellular] | several | - | gp___ONE____ZERO____ZERO____SEVEN____SEVEN____FOUR____TWO____NINE____EIGHT__ | -
MNXR106039: Resistance-Nodulation-Cell Division (RND) TCDB:2.A.60.1.14 | Reduced glutathione [cytosol] + Bicarbonate [cytosol] + Taurochenodeoxycholate [extracellular] ⇌ Reduced glutathione [extracellular] + Bicarbonate [extracellular] + Taurochenodeoxycholate [cytosol] | several | - | gp___ONE____ZERO____ZERO____SEVEN____SEVEN____ONE____SEVEN____EIGHT____ZERO__ or gp___ONE____ZERO____ZERO____SEVEN____SEVEN____ONE____FOUR____EIGHT____SEVEN__ | -
MNXR106040: Resistance-Nodulation-Cell Division (RND) TCDB:2.A.60.1.14 | Lithocholate [extracellular] + Reduced glutathione [cytosol] + Bicarbonate [cytosol] ⇌ Lithocholate [cytosol] + Reduced glutathione [extracellular] + Bicarbonate [extracellular] | several | - | gp___ONE____ZERO____ZERO____SEVEN____SEVEN____ONE____SEVEN____EIGHT____ZERO__ or gp___ONE____ZERO____ZERO____SEVEN____SEVEN____ONE____FOUR____EIGHT____SEVEN__ | -
MNXR106041: Resistance-Nodulation-Cell Division (RND) TCDB:2.A.60.1.14 | Taurolithocholate [extracellular] + Reduced glutathione [cytosol] + Bicarbonate [cytosol] ⇌ Taurolithocholate [cytosol] + Reduced glutathione [extracellular] + Bicarbonate [extracellular] | several | - | gp___ONE____ZERO____ZERO____SEVEN____SEVEN____ONE____SEVEN____EIGHT____ZERO__ or gp___ONE____ZERO____ZERO____SEVEN____SEVEN____ONE____FOUR____EIGHT____SEVEN__ | -
MNXR106042: Resistance-Nodulation-Cell Division (RND) TCDB:2.A.60.1.14 | Glycolithocholate [extracellular] + Reduced glutathione [cytosol] + Bicarbonate [cytosol] ⇌ Reduced glutathione [extracellular] + Bicarbonate [extracellular] + Glycolithocholate [cytosol] | several | - | gp___ONE____ZERO____ZERO____SEVEN____SEVEN____ONE____SEVEN____EIGHT____ZERO__ or gp___ONE____ZERO____ZERO____SEVEN____SEVEN____ONE____FOUR____EIGHT____SEVEN__ | -
MNXR106046: Resistance-Nodulation-Cell Division (RND) TCDB:2.A.60.1.14 | Sulfoglycolithocholate(2-) [extracellular] + Reduced glutathione [cytosol] + Bicarbonate [cytosol] ⇌ Sulfoglycolithocholate(2-) [cytosol] + Reduced glutathione [extracellular] + Bicarbonate [extracellular] | several | - | gp___ONE____ZERO____ZERO____SEVEN____SEVEN____ONE____SEVEN____EIGHT____ZERO__ or gp___ONE____ZERO____ZERO____SEVEN____SEVEN____ONE____FOUR____EIGHT____SEVEN__ | -
MNXR106047: Resistance-Nodulation-Cell Division (RND) TCDB:2.A.60.1.14 | 2-[(4R)-4-[(1S,2S,5R,7R,10R,11S,14R,15R)-2,15-dimethyl-5-(sulfonatooxy)tetracyclo[8.7.0.0^{2,7}.0^{11,15}]heptadecan-14-yl]pentanamido]ethane-1-sulfonate [extracellular] + Reduced glutathione [cytosol] + Bicarbonate [cytosol] ⇌ 2-[(4R)-4-[(1S,2S,5R,7R,10R,11S,14R,15R)-2,15-dimethyl-5-(sulfonatooxy)tetracyclo[8.7.0.0^{2,7}.0^{11,15}]heptadecan-14-yl]pentanamido]ethane-1-sulfonate [cytosol] + Reduced glutathione [extracellular] + Bicarbonate [extracellular] | several | - | gp___ONE____ZERO____ZERO____SEVEN____SEVEN____ONE____SEVEN____EIGHT____ZERO__ or gp___ONE____ZERO____ZERO____SEVEN____SEVEN____ONE____FOUR____EIGHT____SEVEN__ | -
MNXR106316: ATP-binding Cassette (ABC) TCDB:3.A.1.208.8 | ATP [cytosol] + 2-[(4R)-4-[(1S,2S,5R,7R,10R,11S,14R,15R)-2,15-dimethyl-5-(sulfonatooxy)tetracyclo[8.7.0.0^{2,7}.0^{11,15}]heptadecan-14-yl]pentanamido]ethane-1-sulfonate [cytosol] + H2O [cytosol] → ADP [cytosol] + 2-[(4R)-4-[(1S,2S,5R,7R,10R,11S,14R,15R)-2,15-dimethyl-5-(sulfonatooxy)tetracyclo[8.7.0.0^{2,7}.0^{11,15}]heptadecan-14-yl]pentanamido]ethane-1-sulfonate [extracellular] + H+ [cytosol] + Phosphate [cytosol] | several | - | gp___ONE____ZERO____ZERO____SIX____EIGHT____NINE____TWO____ZERO____EIGHT__ | -
MNXR106084: Resistance-Nodulation-Cell Division (RND) TCDB:2.A.60.1.14 | 2-[(4R)-4-[(1S,2S,5R,7R,10R,11S,14R,15R)-2,15-dimethyl-5-(sulfonatooxy)tetracyclo[8.7.0.0^{2,7}.0^{11,15}]heptadecan-14-yl]pentanamido]ethane-1-sulfonate [extracellular] + Glutathionyl-leuc4 [cytosol] + Bicarbonate [cytosol] → 2-[(4R)-4-[(1S,2S,5R,7R,10R,11S,14R,15R)-2,15-dimethyl-5-(sulfonatooxy)tetracyclo[8.7.0.0^{2,7}.0^{11,15}]heptadecan-14-yl]pentanamido]ethane-1-sulfonate [cytosol] + Glutathionyl-leuc4 [extracellular] + Bicarbonate [extracellular] | several | - | gp___ONE____ZERO____ZERO____SEVEN____SEVEN____ONE____SEVEN____EIGHT____ZERO__ or gp___ONE____ZERO____ZERO____SEVEN____SEVEN____ONE____FOUR____EIGHT____SEVEN__ | -
MNXR96261: Bilirubin transport via bicarbonate countertransport | Bilirubin cytosol [extracellular] + Bicarbonate [cytosol] ⇌ Bilirubin cytosol [cytosol] + Bicarbonate [extracellular] | several | - | gp___ONE____ZERO____ZERO____SEVEN____SEVEN____FOUR____TWO____NINE____EIGHT__ | -
MNXR155017: Cholic acid 3-sulfate transport via bicarbonate countertransport | Cholic acid 3-sulfate [extracellular] + Bicarbonate [cytosol] ⇌ Cholic acid 3-sulfate [cytosol] + Bicarbonate [extracellular] | several | - | gp___ONE____ZERO____ZERO____SEVEN____SEVEN____FOUR____TWO____NINE____EIGHT__ | -
MNXR155016: Cholic acid 3-sulfate ABC bile acid transporter | H2O [cytosol] + ATP [cytosol] + Cholic acid 3-sulfate [cytosol] → Cholic acid 3-sulfate [extracellular] + H+ [cytosol] + Phosphate [cytosol] + ADP [cytosol] | several | - | gp___ONE____ZERO____ZERO____SEVEN____SIX____SEVEN____FIVE____FIVE____EIGHT__ or gp___ONE____ZERO____ZERO____SEVEN____SIX____SIX____SEVEN____FIVE____FOUR__ or gp___ONE____ZERO____ZERO____SIX____EIGHT____NINE____TWO____TWO____ZERO__ or gp___ONE____ZERO____ZERO____SEVEN____SIX____ONE____FIVE____ZERO____THREE__ | -
MNXR155331: Coprostanol transport via bicarbonate countertransport | Coprostanol [extracellular] + Bicarbonate [cytosol] ⇌ Coprostanol [cytosol] + Bicarbonate [extracellular] | several | - | gp___ONE____ZERO____ZERO____SEVEN____SEVEN____FOUR____TWO____NINE____EIGHT__ or gp___ONE____ZERO____ZERO____SEVEN____FIVE____ONE____ZERO____EIGHT____FIVE__ or gp___ONE____ZERO____ZERO____SEVEN____FIVE____THREE____SEVEN____SIX____FIVE__ | -
MNXR155330: Coprostanol ABC bile acid transporter | ATP [cytosol] + Coprostanol [cytosol] + H2O [cytosol] → ADP [cytosol] + Coprostanol [extracellular] + H+ [cytosol] + Phosphate [cytosol] | several | - | gp___ONE____ZERO____ZERO____SEVEN____SIX____SEVEN____FIVE____FIVE____EIGHT__ or gp___ONE____ZERO____ZERO____SEVEN____SIX____TWO____FOUR____EIGHT____ZERO__ or gp___ONE____ZERO____ZERO____SIX____EIGHT____NINE____TWO____TWO____ZERO__ or gp___ONE____ZERO____ZERO____SEVEN____SIX____SIX____SEVEN____FIVE____FOUR__ | -
MNXR155332: Coprostanol transport via sodium cotransport | Coprostanol [extracellular] + 2 Sodium [extracellular] → Coprostanol [cytosol] + 2 Sodium [cytosol] | several | - | gp___ONE____ZERO____ZERO____SEVEN____FIVE____SIX____NINE____NINE____EIGHT__ or gp___ONE____ZERO____ZERO____SIX____EIGHT____NINE____THREE____NINE____SIX__ | -
MNXR155385: Cerivastatin uptake by hepatocytes | Cerivastatin [extracellular] + Bicarbonate [cytosol] ⇌ Cerivastatin [cytosol] + Bicarbonate [extracellular] | several | - | gp___ONE____ZERO____ZERO____SEVEN____SEVEN____FOUR____TWO____NINE____EIGHT__ | -
MNXR155687: Deoxycholic acid 3-sulfate transport via bicarbonate countertransport | Deoxycholic acid 3-sulfate [extracellular] + Bicarbonate [cytosol] ⇌ Deoxycholic acid 3-sulfate [cytosol] + Bicarbonate [extracellular] | several | - | gp___ONE____ZERO____ZERO____SEVEN____SEVEN____FOUR____TWO____NINE____EIGHT__ | -
MNXR155686: Deoxycholic acid 3-sulfate ABC bile acid transporter | ATP [cytosol] + Deoxycholic acid 3-sulfate [cytosol] + H2O [cytosol] → ADP [cytosol] + Deoxycholic acid 3-sulfate [extracellular] + H+ [cytosol] + Phosphate [cytosol] | several | - | gp___ONE____ZERO____ZERO____SEVEN____SIX____SEVEN____FIVE____FIVE____EIGHT__ or gp___ONE____ZERO____ZERO____SEVEN____SIX____SIX____SEVEN____FIVE____FOUR__ or gp___ONE____ZERO____ZERO____SIX____EIGHT____NINE____TWO____TWO____ZERO__ or gp___ONE____ZERO____ZERO____SEVEN____SIX____ONE____FIVE____ZERO____THREE__ | -
MNXR97396: Dehydroepiandrosterone sulfate transport via bicarbonate countertransport | Dehydroepiandrosterone sulfate [extracellular] + Bicarbonate [cytosol] ⇌ Dehydroepiandrosterone sulfate [cytosol] + Bicarbonate [extracellular] | several | - | gp___ONE____ZERO____ZERO____SEVEN____SIX____THREE____SIX____THREE____THREE__ or (gp___ONE____ZERO____ZERO____SEVEN____SEVEN____ONE____SEVEN____EIGHT____ZERO__ and gp___ONE____ZERO____ZERO____SEVEN____SEVEN____ONE____FOUR____EIGHT____SEVEN__) or gp___ONE____ZERO____ZERO____SEVEN____SEVEN____FOUR____TWO____NINE____EIGHT__ | -
MNXR97952: Estradiol glucuronide transport via bicarbonate countertransport | 17beta-estradiol 3-glucosiduronic acid [extracellular] + Bicarbonate [cytosol] ⇌ 17beta-estradiol 3-glucosiduronic acid [cytosol] + Bicarbonate [extracellular] | several | - | gp___ONE____ZERO____ZERO____SEVEN____SEVEN____FOUR____TWO____NINE____EIGHT__ or gp___ONE____ZERO____ZERO____SEVEN____FIVE____SIX____ONE____FOUR____SIX__ or (gp___ONE____ZERO____ZERO____SEVEN____SEVEN____ONE____SEVEN____EIGHT____ZERO__ and gp___ONE____ZERO____ZERO____SEVEN____SEVEN____ONE____FOUR____EIGHT____SEVEN__) or gp___ONE____ZERO____ZERO____SEVEN____SEVEN____TWO____ZERO____SIX____FIVE__ | -
MNXR97953: 17-beta-D-glucuronide transport (ATP-dependent) | ATP [cytosol] + 17beta-estradiol 3-glucosiduronic acid [cytosol] + H2O [cytosol] → 17beta-estradiol 3-glucosiduronic acid [extracellular] + H+ [cytosol] + ADP [cytosol] + Phosphate [cytosol] | several | - | gp___ONE____ZERO____ZERO____SEVEN____SIX____SIX____SEVEN____FIVE____FOUR__ | -
MNXR156185: 17Beta-Estradiol 3-Glucosiduronic Acid Transport by ABCa8 | ATP [cytosol] + 17beta-estradiol 3-glucosiduronic acid [extracellular] + H2O [cytosol] → ADP [cytosol] + 17beta-estradiol 3-glucosiduronic acid [cytosol] + H+ [cytosol] + Phosphate [cytosol] | several | - | gp___ONE____ZERO____ZERO____SEVEN____SEVEN____THREE____TWO____TWO____ONE__ | -
MNXR97961: Estrone 3-sulfate transport via bicarbonate countertransport | Estrone 3-sulfate [extracellular] + Bicarbonate [cytosol] ⇌ Estrone 3-sulfate [cytosol] + Bicarbonate [extracellular] | several | - | gp___ONE____ZERO____ZERO____SEVEN____SIX____THREE____SIX____THREE____THREE__ or gp___ONE____ZERO____ZERO____SEVEN____SEVEN____FOUR____TWO____NINE____EIGHT__ or gp___ONE____ZERO____ZERO____SEVEN____SEVEN____TWO____ZERO____SIX____FIVE__ or (gp___ONE____ZERO____ZERO____SEVEN____SEVEN____ONE____SEVEN____EIGHT____ZERO__ and gp___ONE____ZERO____ZERO____SEVEN____SEVEN____ONE____FOUR____EIGHT____SEVEN__) or gp___ONE____ZERO____ZERO____SEVEN____SIX____ZERO____ONE____FOUR____FIVE__ or gp___ONE____ZERO____ZERO____SEVEN____FIVE____SIX____ONE____FOUR____SIX__ | -
MNXR157460: Folate Transport by OATP | Folate [extracellular] + Bicarbonate [cytosol] ⇌ Folate [cytosol] + Bicarbonate [extracellular] | several | - | gp___ONE____ZERO____ZERO____SEVEN____SEVEN____FOUR____TWO____NINE____EIGHT__ or (gp___ONE____ZERO____ZERO____SEVEN____SEVEN____ONE____SEVEN____EIGHT____ZERO__ and gp___ONE____ZERO____ZERO____SEVEN____SEVEN____ONE____FOUR____EIGHT____SEVEN__) | -
MNXR157484: Uptake of fluvastatin by enterocytes | Fluvastatin [extracellular] + Bicarbonate [cytosol] ⇌ Fluvastatin [cytosol] + Bicarbonate [extracellular] | several | - | gp___ONE____ZERO____ZERO____SEVEN____SIX____THREE____SIX____THREE____THREE__ | -
MNXR157522: Glycocholic acid 3-sulfate transport via bicarbonate countertransport | Glycocholic acid 3-sulfate [extracellular] + Bicarbonate [cytosol] ⇌ Glycocholic acid 3-sulfate [cytosol] + Bicarbonate [extracellular] | several | - | gp___ONE____ZERO____ZERO____SEVEN____SEVEN____FOUR____TWO____NINE____EIGHT__ | -
MNXR157521: Glycocholic acid 3-sulfate ABC bile acid transporter | ATP [cytosol] + Glycocholic acid 3-sulfate [cytosol] + H2O [cytosol] → ADP [cytosol] + Glycocholic acid 3-sulfate [extracellular] + H+ [cytosol] + Phosphate [cytosol] | several | - | gp___ONE____ZERO____ZERO____SEVEN____SIX____SEVEN____FIVE____FIVE____EIGHT__ or gp___ONE____ZERO____ZERO____SEVEN____SIX____SIX____SEVEN____FIVE____FOUR__ or gp___ONE____ZERO____ZERO____SIX____EIGHT____NINE____TWO____TWO____ZERO__ or gp___ONE____ZERO____ZERO____SEVEN____SIX____ONE____FIVE____ZERO____THREE__ | -
MNXR157530: Glycochenodeoxycholic acid 3-sulfate via bicarbonate countertransport | Glycochenodeoxycholic acid 3-sulfate [extracellular] + Bicarbonate [cytosol] ⇌ Glycochenodeoxycholic acid 3-sulfate [cytosol] + Bicarbonate [extracellular] | several | - | gp___ONE____ZERO____ZERO____SEVEN____SEVEN____FOUR____TWO____NINE____EIGHT__ | -
MNXR157529: Glycochenodeoxycholic acid 3-sulfate ABC bile acid transporter | ATP [cytosol] + Glycochenodeoxycholic acid 3-sulfate [cytosol] + H2O [cytosol] → Phosphate [cytosol] + ADP [cytosol] + Glycochenodeoxycholic acid 3-sulfate [extracellular] + H+ [cytosol] | several | - | gp___ONE____ZERO____ZERO____SEVEN____SIX____SEVEN____FIVE____FIVE____EIGHT__ or gp___ONE____ZERO____ZERO____SEVEN____SIX____SIX____SEVEN____FIVE____FOUR__ or gp___ONE____ZERO____ZERO____SIX____EIGHT____NINE____TWO____TWO____ZERO__ or gp___ONE____ZERO____ZERO____SEVEN____SIX____ONE____FIVE____ZERO____THREE__ | -
MNXR157540: Glycodeoxycholic acid 3-sulfate via bicarbonate countertransport | Glycodeoxycholic acid 3-sulfate [extracellular] + Bicarbonate [cytosol] ⇌ Bicarbonate [extracellular] + Glycodeoxycholic acid 3-sulfate [cytosol] | several | - | gp___ONE____ZERO____ZERO____SEVEN____SEVEN____FOUR____TWO____NINE____EIGHT__ | -
MNXR157539: Glycodeoxycholic acid 3-sulfate ABC bile acid transporter | Glycodeoxycholic acid 3-sulfate [cytosol] + H2O [cytosol] + ATP [cytosol] → ADP [cytosol] + Glycodeoxycholic acid 3-sulfate [extracellular] + H+ [cytosol] + Phosphate [cytosol] | several | - | gp___ONE____ZERO____ZERO____SEVEN____SIX____SEVEN____FIVE____FIVE____EIGHT__ or gp___ONE____ZERO____ZERO____SEVEN____SIX____SIX____SEVEN____FIVE____FOUR__ or gp___ONE____ZERO____ZERO____SIX____EIGHT____NINE____TWO____TWO____ZERO__ or gp___ONE____ZERO____ZERO____SEVEN____SIX____ONE____FIVE____ZERO____THREE__ | -
MNXR157982: Glycoursodeoxycholic acid 3-sulfate via bicarbonate countertransport | Glycoursodeoxycholic acid 3-sulfate [extracellular] + Bicarbonate [cytosol] ⇌ Glycoursodeoxycholic acid 3-sulfate [cytosol] + Bicarbonate [extracellular] | several | - | gp___ONE____ZERO____ZERO____SEVEN____SEVEN____FOUR____TWO____NINE____EIGHT__ | -
MNXR157981: Glycoursodeoxycholic acid 3-sulfate ABC bile acid transporter | ATP [cytosol] + Glycoursodeoxycholic acid 3-sulfate [cytosol] + H2O [cytosol] → ADP [cytosol] + Glycoursodeoxycholic acid 3-sulfate [extracellular] + H+ [cytosol] + Phosphate [cytosol] | several | - | gp___ONE____ZERO____ZERO____SEVEN____SIX____SEVEN____FIVE____FIVE____EIGHT__ or gp___ONE____ZERO____ZERO____SEVEN____SIX____SIX____SEVEN____FIVE____FOUR__ or gp___ONE____ZERO____ZERO____SIX____EIGHT____NINE____TWO____TWO____ZERO__ or gp___ONE____ZERO____ZERO____SEVEN____SIX____ONE____FIVE____ZERO____THREE__ | -
MNXR158094: Chenodeoxycholic acid 3-sulfate transport via bicarbonate countertransport | Sulfochenodeoxycholate [extracellular] + Bicarbonate [cytosol] ⇌ Sulfochenodeoxycholate [cytosol] + Bicarbonate [extracellular] | several | - | gp___ONE____ZERO____ZERO____SEVEN____SEVEN____FOUR____TWO____NINE____EIGHT__ | -
MNXR158095: Transport of Bile Acid, Sulfochenodeoxycholate, Active Transport | Sulfochenodeoxycholate [cytosol] + ATP [cytosol] + H2O [cytosol] → Sulfochenodeoxycholate [extracellular] + ADP [cytosol] + H+ [cytosol] + Phosphate [cytosol] | several | - | gp___ONE____ZERO____ZERO____SEVEN____SIX____SEVEN____FIVE____FIVE____EIGHT__ or gp___ONE____ZERO____ZERO____SEVEN____SIX____SIX____SEVEN____FIVE____FOUR__ or gp___ONE____ZERO____ZERO____SIX____EIGHT____NINE____TWO____TWO____ZERO__ or gp___ONE____ZERO____ZERO____SEVEN____SIX____ONE____FIVE____ZERO____THREE__ | -
MNXR105485: Glycoside-Pentoside-Hexuronide (GPH):Cation Symporter TCDB:2.A.28.1.1 | Sulfochenodeoxycholate [extracellular] + 2 Sodium [extracellular] → Sulfochenodeoxycholate [cytosol] + 2 Sodium [cytosol] | several | - | gp___ONE____ZERO____ZERO____SEVEN____FIVE____SIX____NINE____NINE____EIGHT__ | -
MNXR106087: Resistance-Nodulation-Cell Division (RND) TCDB:2.A.60.1.14 | Glutathionyl-leuc4 [cytosol] + Sulfochenodeoxycholate [extracellular] + Bicarbonate [cytosol] → Glutathionyl-leuc4 [extracellular] + Sulfochenodeoxycholate [cytosol] + Bicarbonate [extracellular] | several | - | gp___ONE____ZERO____ZERO____SEVEN____SEVEN____ONE____SEVEN____EIGHT____ZERO__ or gp___ONE____ZERO____ZERO____SEVEN____SEVEN____ONE____FOUR____EIGHT____SEVEN__ | -
MNXR158944: Hyocholic acid transport via bicarbonate countertransport | Bicarbonate [cytosol] + Hyocholic acid; gamma-Muricholate [extracellular] ⇌ Bicarbonate [extracellular] + Hyocholic acid; gamma-Muricholate [cytosol] | several | - | gp___ONE____ZERO____ZERO____SEVEN____SEVEN____FOUR____TWO____NINE____EIGHT__ or gp___ONE____ZERO____ZERO____SEVEN____FIVE____ONE____ZERO____EIGHT____FIVE__ or gp___ONE____ZERO____ZERO____SEVEN____FIVE____THREE____SEVEN____SIX____FIVE__ | -
MNXR158943: Hyocholic acid ABC bile acid transporter | H2O [cytosol] + ATP [cytosol] + Hyocholic acid; gamma-Muricholate [cytosol] → H+ [cytosol] + ADP [cytosol] + Hyocholic acid; gamma-Muricholate [extracellular] + Phosphate [cytosol] | several | - | gp___ONE____ZERO____ZERO____SEVEN____SIX____SEVEN____FIVE____FIVE____EIGHT__ or gp___ONE____ZERO____ZERO____SEVEN____SIX____TWO____FOUR____EIGHT____ZERO__ or gp___ONE____ZERO____ZERO____SIX____EIGHT____NINE____TWO____TWO____ZERO__ | -
MNXR158945: Hyocholic acid transport via sodium cotransport | Hyocholic acid; gamma-Muricholate [extracellular] + 2 Sodium [extracellular] → Hyocholic acid; gamma-Muricholate [cytosol] + 2 Sodium [cytosol] | several | - | gp___ONE____ZERO____ZERO____SEVEN____FIVE____SIX____NINE____NINE____EIGHT__ or gp___ONE____ZERO____ZERO____SIX____EIGHT____NINE____THREE____NINE____SIX__ | -
MNXR158970: Isochenodeoxycholic acid transport via bicarbonate countertransport | Bicarbonate [cytosol] + Isochenodeoxycholic acid; 3beta,7alpha-Dihydroxy-5beta-cholanic acid [extracellular] ⇌ Bicarbonate [extracellular] + Isochenodeoxycholic acid; 3beta,7alpha-Dihydroxy-5beta-cholanic acid [cytosol] | several | - | gp___ONE____ZERO____ZERO____SEVEN____SEVEN____FOUR____TWO____NINE____EIGHT__ or gp___ONE____ZERO____ZERO____SEVEN____FIVE____ONE____ZERO____EIGHT____FIVE__ or gp___ONE____ZERO____ZERO____SEVEN____FIVE____THREE____SEVEN____SIX____FIVE__ | -
MNXR158969: Isochenodeoxycholic acid ABC bile acid transporter | ATP [cytosol] + H2O [cytosol] + Isochenodeoxycholic acid; 3beta,7alpha-Dihydroxy-5beta-cholanic acid [cytosol] → Isochenodeoxycholic acid; 3beta,7alpha-Dihydroxy-5beta-cholanic acid [extracellular] + ADP [cytosol] + H+ [cytosol] + Phosphate [cytosol] | several | - | gp___ONE____ZERO____ZERO____SEVEN____SIX____SEVEN____FIVE____FIVE____EIGHT__ or gp___ONE____ZERO____ZERO____SEVEN____SIX____TWO____FOUR____EIGHT____ZERO__ or gp___ONE____ZERO____ZERO____SIX____EIGHT____NINE____TWO____TWO____ZERO__ or gp___ONE____ZERO____ZERO____SEVEN____SIX____SIX____SEVEN____FIVE____FOUR__ | -
MNXR158971: Isochenodeoxycholic acid transport via sodium cotransport | Isochenodeoxycholic acid; 3beta,7alpha-Dihydroxy-5beta-cholanic acid [extracellular] + 2 Sodium [extracellular] → Isochenodeoxycholic acid; 3beta,7alpha-Dihydroxy-5beta-cholanic acid [cytosol] + 2 Sodium [cytosol] | several | - | gp___ONE____ZERO____ZERO____SEVEN____FIVE____SIX____NINE____NINE____EIGHT__ or gp___ONE____ZERO____ZERO____SIX____EIGHT____NINE____THREE____NINE____SIX__ | -
MNXR159011: Isocholic acid transport via bicarbonate countertransport | Bicarbonate [cytosol] + Isochenodeoxycholic acid; 3beta,7alpha,12alpha-Trihydroxy-5beta-cholanic acid [extracellular] ⇌ Bicarbonate [extracellular] + Isochenodeoxycholic acid; 3beta,7alpha,12alpha-Trihydroxy-5beta-cholanic acid [cytosol] | several | - | gp___ONE____ZERO____ZERO____SEVEN____SEVEN____FOUR____TWO____NINE____EIGHT__ or gp___ONE____ZERO____ZERO____SEVEN____FIVE____ONE____ZERO____EIGHT____FIVE__ or gp___ONE____ZERO____ZERO____SEVEN____FIVE____THREE____SEVEN____SIX____FIVE__ | -
MNXR159010: Isocholic acid ABC bile acid transporter | ATP [cytosol] + H2O [cytosol] + Isochenodeoxycholic acid; 3beta,7alpha,12alpha-Trihydroxy-5beta-cholanic acid [cytosol] → H+ [cytosol] + ADP [cytosol] + Isochenodeoxycholic acid; 3beta,7alpha,12alpha-Trihydroxy-5beta-cholanic acid [extracellular] + Phosphate [cytosol] | several | - | gp___ONE____ZERO____ZERO____SEVEN____SIX____SEVEN____FIVE____FIVE____EIGHT__ or gp___ONE____ZERO____ZERO____SEVEN____SIX____TWO____FOUR____EIGHT____ZERO__ or gp___ONE____ZERO____ZERO____SIX____EIGHT____NINE____TWO____TWO____ZERO__ or gp___ONE____ZERO____ZERO____SEVEN____SIX____SIX____SEVEN____FIVE____FOUR__ | -
MNXR159012: Isocholic acid transport via sodium cotransport | 2 Sodium [extracellular] + Isochenodeoxycholic acid; 3beta,7alpha,12alpha-Trihydroxy-5beta-cholanic acid [extracellular] → Isochenodeoxycholic acid; 3beta,7alpha,12alpha-Trihydroxy-5beta-cholanic acid [cytosol] + 2 Sodium [cytosol] | several | - | gp___ONE____ZERO____ZERO____SEVEN____FIVE____SIX____NINE____NINE____EIGHT__ or gp___ONE____ZERO____ZERO____SIX____EIGHT____NINE____THREE____NINE____SIX__ | -
MNXR159095: Lithocholic acid 3-sulfate transport via bicarbonate countertransport | Bicarbonate [cytosol] + Lithocholic acid 3-sulfate [extracellular] ⇌ Bicarbonate [extracellular] + Lithocholic acid 3-sulfate [cytosol] | several | - | gp___ONE____ZERO____ZERO____SEVEN____SEVEN____FOUR____TWO____NINE____EIGHT__ | -
MNXR159094: Lithocholic acid 3-sulfate ABC bile acid transporter | ATP [cytosol] + H2O [cytosol] + Lithocholic acid 3-sulfate [cytosol] → Lithocholic acid 3-sulfate [extracellular] + ADP [cytosol] + H+ [cytosol] + Phosphate [cytosol] | several | - | gp___ONE____ZERO____ZERO____SEVEN____SIX____SEVEN____FIVE____FIVE____EIGHT__ or gp___ONE____ZERO____ZERO____SEVEN____SIX____SIX____SEVEN____FIVE____FOUR__ or gp___ONE____ZERO____ZERO____SIX____EIGHT____NINE____TWO____TWO____ZERO__ or gp___ONE____ZERO____ZERO____SEVEN____SIX____ONE____FIVE____ZERO____THREE__ | -
MNXR101046: Leukotriene C4 transport via bicarbonate countertransport | Bicarbonate [cytosol] + Leukotriene C4 ER [extracellular] ⇌ Bicarbonate [extracellular] + Leukotriene C4 ER [cytosol] | several | - | gp___ONE____ZERO____ZERO____SEVEN____SEVEN____FOUR____TWO____NINE____EIGHT__ | -
MNXR103198: Prostaglandin transport via bicarbonate countertransport | Bicarbonate [cytosol] + Prostaglandin D2 [extracellular] ⇌ Bicarbonate [extracellular] + Prostaglandin D2 [cytosol] | several | - | gp___ONE____ZERO____ZERO____SEVEN____SEVEN____ONE____FIVE____EIGHT____ZERO__ | -
MNXR106223: Resistance-Nodulation-Cell Division (RND) TCDB:2.A.60.1.2 | Reduced glutathione [cytosol] + Bicarbonate [cytosol] + Prostaglandin D2 [extracellular] ⇌ Reduced glutathione [extracellular] + Bicarbonate [extracellular] + Prostaglandin D2 [cytosol] | several | - | gp___ONE____ZERO____ZERO____SEVEN____SEVEN____ONE____FIVE____EIGHT____ZERO__ | -
MNXR106090: Resistance-Nodulation-Cell Division (RND) TCDB:2.A.60.1.14 | Bilirubin cytosol [extracellular] + Reduced glutathione [cytosol] + Bicarbonate [cytosol] ⇌ Bilirubin cytosol [cytosol] + Reduced glutathione [extracellular] + Bicarbonate [extracellular] | several | - | gp___ONE____ZERO____ZERO____SEVEN____SEVEN____ONE____SEVEN____EIGHT____ZERO__ or gp___ONE____ZERO____ZERO____SEVEN____SEVEN____ONE____FOUR____EIGHT____SEVEN__ | -
MNXR106091: Resistance-Nodulation-Cell Division (RND) TCDB:2.A.60.1.14 | Reduced glutathione [cytosol] + Bicarbonate [cytosol] + L-Thyroxine [extracellular] ⇌ Reduced glutathione [extracellular] + Bicarbonate [extracellular] + L-Thyroxine [cytosol] | several | - | gp___ONE____ZERO____ZERO____SEVEN____SEVEN____ONE____SEVEN____EIGHT____ZERO__ or gp___ONE____ZERO____ZERO____SEVEN____SEVEN____ONE____FOUR____EIGHT____SEVEN__ | -
MNXR104855: T4 transport via bicarbonate countertransport | Bicarbonate [cytosol] + L-Thyroxine [extracellular] ⇌ Bicarbonate [extracellular] + L-Thyroxine [cytosol] | several | - | gp___ONE____ZERO____ZERO____SEVEN____SEVEN____TWO____ZERO____SIX____FIVE__ or (gp___ONE____ZERO____ZERO____SEVEN____SEVEN____ONE____SEVEN____EIGHT____ZERO__ and gp___ONE____ZERO____ZERO____SEVEN____SEVEN____ONE____FOUR____EIGHT____SEVEN__) or gp___ONE____ZERO____ZERO____SEVEN____FIVE____SIX____ONE____FOUR____SIX__ or gp___ONE____ZERO____ZERO____SEVEN____SEVEN____FOUR____TWO____NINE____EIGHT__ | -
MNXR104856: T4 transport via facilitated diffusion | L-Thyroxine [extracellular] ⇌ L-Thyroxine [cytosol] | several | - | gp___ONE____ZERO____ZERO____SEVEN____SIX____TWO____FOUR____FOUR____FOUR__ | -
MNXR103199: Prostaglandin transport via bicarbonate countertransport | Bicarbonate [cytosol] + Prostaglandin E1 [extracellular] ⇌ Prostaglandin E1 [cytosol] + Bicarbonate [extracellular] | several | - | gp___ONE____ZERO____ZERO____SEVEN____SEVEN____ONE____FIVE____EIGHT____ZERO__ | -
MNXR103201: Prostaglandin transport via bicarbonate countertransport | Bicarbonate [cytosol] + Prostaglandin E2 [extracellular] ⇌ Bicarbonate [extracellular] + Prostaglandin E2 [cytosol] | several | - | gp___ONE____ZERO____ZERO____SEVEN____FIVE____SIX____ONE____FOUR____SIX__ or gp___ONE____ZERO____ZERO____SEVEN____SEVEN____ONE____FIVE____EIGHT____ZERO__ or gp___ONE____ZERO____ZERO____SEVEN____SIX____ZERO____ONE____FOUR____FIVE__ or (gp___ONE____ZERO____ZERO____SEVEN____SEVEN____ONE____SEVEN____EIGHT____ZERO__ and gp___ONE____ZERO____ZERO____SEVEN____SEVEN____ONE____FOUR____EIGHT____SEVEN__) | -
MNXR162413: Uptake of pitavastatin by enterocytes | Bicarbonate [cytosol] + Pitavastatin [extracellular] ⇌ Bicarbonate [extracellular] + Pitavastatin [cytosol] | several | - | (gp___ONE____ZERO____ZERO____SEVEN____SEVEN____ONE____SEVEN____EIGHT____ZERO__ and gp___ONE____ZERO____ZERO____SEVEN____SEVEN____ONE____FOUR____EIGHT____SEVEN__) or gp___ONE____ZERO____ZERO____SEVEN____SIX____THREE____SIX____THREE____THREE__ | -
MNXR162423: Uptake of pravastatin by enterocytes | Bicarbonate [cytosol] + Pravastatin [extracellular] ⇌ Bicarbonate [extracellular] + Pravastatin [cytosol] | several | - | gp___ONE____ZERO____ZERO____SEVEN____SIX____THREE____SIX____THREE____THREE__ | -
MNXR162419: Pravastatin efflux into lumen for excretion into feces | H2O [cytosol] + ATP [cytosol] + Pravastatin [cytosol] → H+ [cytosol] + ADP [cytosol] + Phosphate [cytosol] + Pravastatin [extracellular] | several | - | gp___ONE____ZERO____ZERO____SIX____EIGHT____NINE____TWO____TWO____ZERO__ or gp___ONE____ZERO____ZERO____SEVEN____SIX____ONE____FIVE____ZERO____THREE__ | -
MNXR162614: Uptake of rosuvastatin by enterocytes | Rosuvastatin [extracellular] + Bicarbonate [cytosol] ⇌ Rosuvastatin [cytosol] + Bicarbonate [extracellular] | several | - | (gp___ONE____ZERO____ZERO____SEVEN____SEVEN____ONE____SEVEN____EIGHT____ZERO__ and gp___ONE____ZERO____ZERO____SEVEN____SEVEN____ONE____FOUR____EIGHT____SEVEN__) or gp___ONE____ZERO____ZERO____SEVEN____SIX____THREE____SIX____THREE____THREE__ | -
MNXR162730: Uptake of simvastatin by hepatocytes | Bicarbonate [cytosol] + Simvastatin lactone form [extracellular] ⇌ Bicarbonate [extracellular] + Simvastatin lactone form [cytosol] | several | - | gp___ONE____ZERO____ZERO____SEVEN____SEVEN____FOUR____TWO____NINE____EIGHT__ | -
MNXR162731: Efflux of simvastatin by P-gp from the enterocytes into lumen | ATP [cytosol] + H2O [cytosol] + Simvastatin lactone form [cytosol] → H+ [cytosol] + ADP [cytosol] + Phosphate [cytosol] + Simvastatin lactone form [extracellular] | several | - | gp___ONE____ZERO____ZERO____SIX____EIGHT____TWO____FIVE____THREE____SIX__ | -
MNXR162914: Taurocholic acid 3-sulfate transport via bicarbonate countertransport | Bicarbonate [cytosol] + Taurocholic acid 3-sulfate [extracellular] ⇌ Bicarbonate [extracellular] + Taurocholic acid 3-sulfate [cytosol] | several | - | gp___ONE____ZERO____ZERO____SEVEN____SEVEN____FOUR____TWO____NINE____EIGHT__ | -
MNXR162913: Taurocholic acid 3-sulfate ABC bile acid transporter | ATP [cytosol] + H2O [cytosol] + Taurocholic acid 3-sulfate [cytosol] → ADP [cytosol] + H+ [cytosol] + Phosphate [cytosol] + Taurocholic acid 3-sulfate [extracellular] | several | - | gp___ONE____ZERO____ZERO____SEVEN____SIX____SEVEN____FIVE____FIVE____EIGHT__ or gp___ONE____ZERO____ZERO____SEVEN____SIX____SIX____SEVEN____FIVE____FOUR__ or gp___ONE____ZERO____ZERO____SIX____EIGHT____NINE____TWO____TWO____ZERO__ or gp___ONE____ZERO____ZERO____SEVEN____SIX____ONE____FIVE____ZERO____THREE__ | -
MNXR162917: Taurochenodeoxycholic acid 3-sulfate transport via bicarbonate countertransport | Bicarbonate [cytosol] + Taurochenodeoxycholic acid 3-sulfate [extracellular] ⇌ Bicarbonate [extracellular] + Taurochenodeoxycholic acid 3-sulfate [cytosol] | several | - | gp___ONE____ZERO____ZERO____SEVEN____SEVEN____FOUR____TWO____NINE____EIGHT__ | -
MNXR162916: Taurochenodeoxycholic acid 3-sulfate ABC bile acid transporter | ATP [cytosol] + H2O [cytosol] + Taurochenodeoxycholic acid 3-sulfate [cytosol] → ADP [cytosol] + H+ [cytosol] + Phosphate [cytosol] + Taurochenodeoxycholic acid 3-sulfate [extracellular] | several | - | gp___ONE____ZERO____ZERO____SEVEN____SIX____SEVEN____FIVE____FIVE____EIGHT__ or gp___ONE____ZERO____ZERO____SEVEN____SIX____SIX____SEVEN____FIVE____FOUR__ or gp___ONE____ZERO____ZERO____SIX____EIGHT____NINE____TWO____TWO____ZERO__ or gp___ONE____ZERO____ZERO____SEVEN____SIX____ONE____FIVE____ZERO____THREE__ | -
MNXR162922: Taurodeoxycholic acid 3-sulfate transport via bicarbonate countertransport | Bicarbonate [cytosol] + Taurodeoxycholic acid 3-sulfate [extracellular] ⇌ Bicarbonate [extracellular] + Taurodeoxycholic acid 3-sulfate [cytosol] | several | - | gp___ONE____ZERO____ZERO____SEVEN____SEVEN____FOUR____TWO____NINE____EIGHT__ | -
MNXR162921: Taurodeoxycholic acid 3-sulfate ABC bile acid transporter | ATP [cytosol] + H2O [cytosol] + Taurodeoxycholic acid 3-sulfate [cytosol] → ADP [cytosol] + H+ [cytosol] + Phosphate [cytosol] + Taurodeoxycholic acid 3-sulfate [extracellular] | several | - | gp___ONE____ZERO____ZERO____SEVEN____SIX____SEVEN____FIVE____FIVE____EIGHT__ or gp___ONE____ZERO____ZERO____SEVEN____SIX____SIX____SEVEN____FIVE____FOUR__ or gp___ONE____ZERO____ZERO____SIX____EIGHT____NINE____TWO____TWO____ZERO__ or gp___ONE____ZERO____ZERO____SEVEN____SIX____ONE____FIVE____ZERO____THREE__ | -
MNXR162994: Taurohyocholic acid transport via bicarbonate countertransport | Bicarbonate [cytosol] + Taurohyocholic acid; N-(3alpha,6alpha,7alpha-Trihydroxy-5beta-cholan-24-oyl)taurine [extracellular] ⇌ Bicarbonate [extracellular] + Taurohyocholic acid; N-(3alpha,6alpha,7alpha-Trihydroxy-5beta-cholan-24-oyl)taurine [cytosol] | several | - | gp___ONE____ZERO____ZERO____SEVEN____SEVEN____FOUR____TWO____NINE____EIGHT__ or gp___ONE____ZERO____ZERO____SEVEN____FIVE____ONE____ZERO____EIGHT____FIVE__ or gp___ONE____ZERO____ZERO____SEVEN____FIVE____THREE____SEVEN____SIX____FIVE__ | -
MNXR162993: Taurohyocholic acid ABC bile acid transporter | H2O [cytosol] + ATP [cytosol] + Taurohyocholic acid; N-(3alpha,6alpha,7alpha-Trihydroxy-5beta-cholan-24-oyl)taurine [cytosol] → H+ [cytosol] + ADP [cytosol] + Phosphate [cytosol] + Taurohyocholic acid; N-(3alpha,6alpha,7alpha-Trihydroxy-5beta-cholan-24-oyl)taurine [extracellular] | several | - | gp___ONE____ZERO____ZERO____SEVEN____SIX____SEVEN____FIVE____FIVE____EIGHT__ or gp___ONE____ZERO____ZERO____SEVEN____SIX____TWO____FOUR____EIGHT____ZERO__ or gp___ONE____ZERO____ZERO____SIX____EIGHT____NINE____TWO____TWO____ZERO__ | -
MNXR162995: Taurohyocholic acid transport via sodium cotransport | 2 Sodium [extracellular] + Taurohyocholic acid; N-(3alpha,6alpha,7alpha-Trihydroxy-5beta-cholan-24-oyl)taurine [extracellular] → 2 Sodium [cytosol] + Taurohyocholic acid; N-(3alpha,6alpha,7alpha-Trihydroxy-5beta-cholan-24-oyl)taurine [cytosol] | several | - | gp___ONE____ZERO____ZERO____SEVEN____FIVE____SIX____NINE____NINE____EIGHT__ or gp___ONE____ZERO____ZERO____SIX____EIGHT____NINE____THREE____NINE____SIX__ | -
MNXR104938: T3 transport via bicarbonate countertransport | Bicarbonate [cytosol] + Triiodothyronine [extracellular] ⇌ Bicarbonate [extracellular] + Triiodothyronine [cytosol] | several | - | gp___ONE____ZERO____ZERO____SEVEN____SEVEN____FOUR____TWO____NINE____EIGHT__ or gp___ONE____ZERO____ZERO____SEVEN____FIVE____SIX____ONE____FOUR____SIX__ or (gp___ONE____ZERO____ZERO____SEVEN____SEVEN____ONE____SEVEN____EIGHT____ZERO__ and gp___ONE____ZERO____ZERO____SEVEN____SEVEN____ONE____FOUR____EIGHT____SEVEN__) or gp___ONE____ZERO____ZERO____SEVEN____SEVEN____TWO____ZERO____SIX____FIVE__ | -
MNXR104939: T3 transport via facilitated diffusion | Triiodothyronine [extracellular] ⇌ Triiodothyronine [cytosol] | several | - | gp___ONE____ZERO____ZERO____SEVEN____SIX____TWO____FOUR____FOUR____FOUR__ | -
MNXR106092: Resistance-Nodulation-Cell Division (RND) TCDB:2.A.60.1.14 | Reduced glutathione [cytosol] + Bicarbonate [cytosol] + Triiodothyronine [extracellular] ⇌ Reduced glutathione [extracellular] + Bicarbonate [extracellular] + Triiodothyronine [cytosol] | several | - | gp___ONE____ZERO____ZERO____SEVEN____SEVEN____ONE____SEVEN____EIGHT____ZERO__ or gp___ONE____ZERO____ZERO____SEVEN____SEVEN____ONE____FOUR____EIGHT____SEVEN__ | -
MNXR106093: Resistance-Nodulation-Cell Division (RND) TCDB:2.A.60.1.14 | Reverse-triiodthyronine [extracellular] + Reduced glutathione [cytosol] + Bicarbonate [cytosol] ⇌ Reverse-triiodthyronine [cytosol] + Reduced glutathione [extracellular] + Bicarbonate [extracellular] | several | - | gp___ONE____ZERO____ZERO____SEVEN____SEVEN____ONE____SEVEN____EIGHT____ZERO__ or gp___ONE____ZERO____ZERO____SEVEN____SEVEN____ONE____FOUR____EIGHT____SEVEN__ | -
MNXR106094: Resistance-Nodulation-Cell Division (RND) TCDB:2.A.60.1.14 | Reduced glutathione [cytosol] + Bicarbonate [cytosol] + Prostaglandin E2 [extracellular] ⇌ Reduced glutathione [extracellular] + Bicarbonate [extracellular] + Prostaglandin E2 [cytosol] | several | - | gp___ONE____ZERO____ZERO____SEVEN____SEVEN____ONE____SEVEN____EIGHT____ZERO__ or gp___ONE____ZERO____ZERO____SEVEN____SEVEN____ONE____FOUR____EIGHT____SEVEN__ | -
MNXR106095: Resistance-Nodulation-Cell Division (RND) TCDB:2.A.60.1.5 | Reduced glutathione [cytosol] + Bicarbonate [cytosol] + Leukotriene C4 ER [extracellular] ⇌ Reduced glutathione [extracellular] + Bicarbonate [extracellular] + Leukotriene C4 ER [cytosol] | several | - | gp___ONE____ZERO____ZERO____SEVEN____SEVEN____FOUR____TWO____NINE____EIGHT__ | -
MNXR106097: Resistance-Nodulation-Cell Division (RND) TCDB:2.A.60.1.5 | Thromboxane-b2 [extracellular] + Reduced glutathione [cytosol] + Bicarbonate [cytosol] ⇌ Thromboxane-b2 [cytosol] + Reduced glutathione [extracellular] + Bicarbonate [extracellular] | several | - | gp___ONE____ZERO____ZERO____SEVEN____SEVEN____FOUR____TWO____NINE____EIGHT__ | -
MNXR106098: Resistance-Nodulation-Cell Division (RND) TCDB:2.A.60.1.5 | Leukotriene E4 cytosol [extracellular] + Reduced glutathione [cytosol] + Bicarbonate [cytosol] ⇌ Reduced glutathione [extracellular] + Bicarbonate [extracellular] + Leukotriene E4 cytosol [cytosol] | several | - | gp___ONE____ZERO____ZERO____SEVEN____SEVEN____FOUR____TWO____NINE____EIGHT__ | -
MNXR106205: Resistance-Nodulation-Cell Division (RND) TCDB:2.A.60.1.14 | Reduced glutathione [cytosol] + Bicarbonate [cytosol] + Histamine extracellular [extracellular] ⇌ Reduced glutathione [extracellular] + Bicarbonate [extracellular] + Histamine extracellular [cytosol] | several | - | gp___ONE____ZERO____ZERO____SEVEN____SEVEN____ONE____SEVEN____EIGHT____ZERO__ or gp___ONE____ZERO____ZERO____SEVEN____SEVEN____ONE____FOUR____EIGHT____SEVEN__ | -
MNXR106206: Resistance-Nodulation-Cell Division (RND) TCDB:2.A.60.1.14 | Reduced glutathione [cytosol] + Bicarbonate [cytosol] + Norepinephrine [extracellular] ⇌ Reduced glutathione [extracellular] + Bicarbonate [extracellular] + Norepinephrine [cytosol] | several | - | gp___ONE____ZERO____ZERO____SEVEN____SEVEN____ONE____SEVEN____EIGHT____ZERO__ or gp___ONE____ZERO____ZERO____SEVEN____SEVEN____ONE____FOUR____EIGHT____SEVEN__ | -
MNXR102017: Secretion of Noradrenaline  via Secretory Vesicle (ATP Driven) | ATP [cytosol] + H2O [cytosol] + Norepinephrine [cytosol] → Norepinephrine [extracellular] + ADP [cytosol] + H+ [cytosol] + Phosphate [cytosol] | several | - | gp___ONE____ZERO____ZERO____SEVEN____FIVE____FIVE____EIGHT____FOUR____TWO__ or gp___ONE____ZERO____ZERO____SEVEN____SEVEN____FOUR____EIGHT____SIX____ZERO__ | -